bin_7_acI-B2_SEED_model (celawson87/reverseEcology): Pyruvate metabolism
Organism: an organism or community that the file does not name
3 reactions and 3 genes.
The model file names no subsystems; reactions are grouped by the subsystem or pathway that their identifiers have in BiGG, VMH, KEGG or MetaCyc, so a group may be only a fragment of its pathway.

1. (S)-Malate:NADP+ oxidoreductase(oxaloacetate-decarboxylating), EC 4.1.1.3
   L-Malate + NADP → Pyruvate + CO2 + NADPH  (cytosol_0)
   Genes: kb|g.261695.CDS.1065

2. (S)-Lactate:ferricytochrome-c 2-oxidoreductase, EC 1.1.2.3
   L-Lactate + 2 Cytochrome c3+ ⇌ 2 H+ + Pyruvate + 2 Cytochrome c2+  (cytosol_0)
   Genes: kb|g.261695.CDS.537

3. ATP:pyruvate,orthophosphate phosphotransferase, EC 2.7.9.1
   H+ + ATP + Pyruvate + Phosphate ⇌ AMP + PPi + Phosphoenolpyruvate  (cytosol_0)
   Genes: kb|g.261695.CDS.550

Genes: kb|g.261695.CDS.1065, kb|g.261695.CDS.537, kb|g.261695.CDS.550